One subsystem of Lactobacillus reuteri strain 609l (Tjmoutinho/Lactobacillus), a genome-scale metabolic model of Limosilactobacillus reuteri: 11 reactions and 8 genes.
The model file names no subsystems; reactions are grouped by the subsystem or pathway that their identifiers have in BiGG, VMH, KEGG or MetaCyc, so a group may be only a fragment of its pathway.

1. ATP:NAD+ 2'-phosphotransferase, EC 2.7.1.23
   ATP + NAD <=> NADP + ADP + H+  (cytosol)
   Genes: 1598_._317_._peg_._1651

2. Nicotinate D-ribonucleotide phosphohydrolase, EC 3.1.3.5
   H2O + Nicotinate ribonucleotide => Phosphate + Nicotinate D-ribonucleoside  (cytosol)
   Genes: 1598_._317_._peg_._1817

3. Nicotinate D-ribonucleoside:orthophosphate ribosyltransferase, EC 2.4.2.1
   Phosphate + Nicotinate D-ribonucleoside <=> H+ + Niacin + Ribose 1-phosphate  (cytosol)
   Genes: 1598_._317_._peg_._1197

4. Nicotinate D-ribonucleotide:diphosphate phosphoribosyltransferase, EC 2.4.2.11
   PPi + Nicotinate ribonucleotide <=> PRPP + Niacin  (cytosol)
   Genes: 1598_._317_._peg_._882

5. Nicotinate-nucleotide:pyrophosphate phosphoribosyltransferase (carboxylating), EC 2.4.2.19
   H+ + PRPP + Quinolinate => CO2 + PPi + Nicotinate ribonucleotide  (cytosol)
   Genes: 1598_._317_._peg_._665

6. ATP:nicotinamide-nucleotide adenylyltransferase, EC 2.7.7.1, 2.7.7.18
   ATP + Nicotinate ribonucleotide <=> PPi + Deamido-NAD  (cytosol)
   Genes: 1598_._317_._peg_._1068 or 1598_._317_._peg_._1068

7. deamido-NAD+:ammonia ligase (AMP-forming), EC 6.3.1.5, 6.3.5.1
   ATP + NH3 + Deamido-NAD => NAD + PPi + AMP + 2 H+  (cytosol)
   Genes: 1598_._317_._peg_._881

8. N-Ribosylnicotinamide:orthophosphate ribosyltransferase, EC 2.4.2.1
   Phosphate + N-Ribosylnicotinamide <=> H+ + Nicotinamide + Ribose 1-phosphate  (cytosol)
   Genes: 1598_._317_._peg_._1197

9. Nicotinamide ribonucleotide phosphohydrolase, EC 3.1.3.5
   H2O + Nicotinamide ribonucleotide => Phosphate + N-Ribosylnicotinamide  (cytosol)
   Genes: 1598_._317_._peg_._1817

10. ATP:N-ribosylnicotinamide 5'-phosphotransferase, EC 2.7.1.22
   ATP + N-Ribosylnicotinamide <=> ADP + H+ + Nicotinamide ribonucleotide  (cytosol)
   Genes: 1598_._317_._peg_._436

11. ATP:nicotinamide-nucleotide adenylyltransferase, EC 2.7.7.1, 2.7.7.18
   ATP + Nicotinamide ribonucleotide <=> NAD + PPi  (cytosol)
   Genes: 1598_._317_._peg_._1068

Genes: 1598_._317_._peg_._1817, 1598_._317_._peg_._665, 1598_._317_._peg_._1068, 1598_._317_._peg_._1197, 1598_._317_._peg_._882, 1598_._317_._peg_._436, 1598_._317_._peg_._1651, 1598_._317_._peg_._881

Subsystem: Nicotinate and nicotinamide metabolism